One subsystem of AGORA2 Clostridium botulinum F str Langeland, a genome-scale metabolic model of Clostridium botulinum F str Langeland, version 2.01: 18 reactions and 9 genes.

- L-alanyl-L-aspartate + H2O <=> L-alanine + L-aspartate in the cytosol. Hydrolysis of L-alanyl-L-aspartate (EC 3.4.11.23), encoded by (WP_012101185.1 or CLI_RS18415 or CLI_RS17730) or (CLI_RS01925 or CLI_RS10265) or (CLI_RS07225 or CLI_RS14275 or CLI_RS11170) or CLI_RS17610. MetaNetX MNXR63966.
- L-alanyl-L-glutamine + H2O <=> L-alanine + L-glutamine in the cytosol. Hydrolysis of L-alanyl-L-glutamine (EC 3.4.11.23), encoded by (WP_012101185.1 or CLI_RS18415 or CLI_RS17730) or (CLI_RS10265 or CLI_RS01925) or (CLI_RS11170 or CLI_RS07225 or CLI_RS14275) or CLI_RS17610. MetaNetX MNXR63967.
- L-alanyl-L-glutamate + H2O <=> L-alanine + L-glutamate in the cytosol. Hydrolysis of L-alanyl-L-glutamate (EC 3.4.11.23), encoded by (CLI_RS17730 or CLI_RS18415 or WP_012101185.1) or (CLI_RS01925 or CLI_RS10265) or (CLI_RS07225 or CLI_RS14275 or CLI_RS11170) or CLI_RS17610. MetaNetX MNXR46338.
- L-alanylglycine + H2O <=> L-alanine + Glycine in the cytosol. Hydrolysis of L-alanylglycine (EC 3.4.11.23), encoded by (CLI_RS18415 or WP_012101185.1 or CLI_RS17730) or (CLI_RS01925 or CLI_RS10265) or (CLI_RS11170 or CLI_RS07225 or CLI_RS14275) or CLI_RS17610. MetaNetX MNXR63968.
- L-alanyl-L-histidine + H2O <=> L-alanine + L-histidine in the cytosol. Hydrolysis of L-alanyl-L-histidine (EC 3.4.11.23), encoded by (CLI_RS17730 or CLI_RS18415 or WP_012101185.1) or (CLI_RS01925 or CLI_RS10265) or (CLI_RS11170 or CLI_RS14275 or CLI_RS07225) or CLI_RS17610. MetaNetX MNXR63969.
- L-alanyl-L-leucine + H2O <=> L-alanine + L-leucine in the cytosol. Hydrolysis of L-alanyl-L-leucine (EC 3.4.11.23), encoded by (CLI_RS17730 or CLI_RS18415 or WP_012101185.1) or (CLI_RS01925 or CLI_RS10265) or (CLI_RS11170 or CLI_RS14275 or CLI_RS07225) or CLI_RS17610. MetaNetX MNXR14387.
- L-alanyl-L-threonine + H2O <=> L-alanine + L-threonine in the cytosol. Hydrolysis of L-alanyl-L-threonine (EC 3.4.11.23), encoded by (CLI_RS17730 or WP_012101185.1 or CLI_RS18415) or (CLI_RS10265 or CLI_RS01925) or (CLI_RS11170 or CLI_RS07225 or CLI_RS14275) or CLI_RS17610. MetaNetX MNXR80879.
- H2O + L-methionyl-L-alanine <=> L-alanine + L-methionine in the cytosol. Hydrolysis of L-methionyl-L-alanine (EC 3.4.11.23), encoded by (CLI_RS18415 or WP_012101185.1 or CLI_RS17730) or (CLI_RS10265 or CLI_RS01925) or (CLI_RS07225 or CLI_RS14275 or CLI_RS11170) or CLI_RS17610. MetaNetX MNXR80876.
- Glycyl-L-methionine + H2O <=> Glycine + L-methionine in the cytosol. Hydrolysis of Glycyl-L-methionine (EC 3.4.11.23), encoded by (CLI_RS17730 or CLI_RS18415 or WP_012101185.1) or (CLI_RS10265 or CLI_RS01925) or (CLI_RS11170 or CLI_RS14275 or CLI_RS07225) or CLI_RS17610. MetaNetX MNXR63965.
- Glycyl-L-asparagine + H2O <=> L-asparagine + Glycine in the cytosol. Hydrolysis of Glycyl-L-asparagine (EC 3.4.11.23), encoded by (CLI_RS17730 or CLI_RS18415 or WP_012101185.1) or (CLI_RS10265 or CLI_RS01925) or (CLI_RS14275 or CLI_RS07225 or CLI_RS11170) or CLI_RS17610. MetaNetX MNXR63971.
- Glycyl-L-aspartate + H2O <=> L-aspartate + Glycine in the cytosol. Hydrolysis of Glycyl-L-aspartate (EC 3.4.11.23), encoded by (CLI_RS18415 or WP_012101185.1 or CLI_RS17730) or (CLI_RS01925 or CLI_RS10265) or (CLI_RS07225 or CLI_RS14275 or CLI_RS11170) or CLI_RS17610. MetaNetX MNXR63975.
- Glycyl-L-glutamine + H2O <=> L-glutamine + Glycine in the cytosol. Hydrolysis of Glycyl-L-glutamine (EC 3.4.11.23), encoded by (CLI_RS17730 or CLI_RS18415 or WP_012101185.1) or (CLI_RS01925 or CLI_RS10265) or (CLI_RS07225 or CLI_RS14275 or CLI_RS11170) or CLI_RS17610. MetaNetX MNXR63972.
- Glycyl-L-glutamate + H2O <=> L-glutamate + Glycine in the cytosol. Hydrolysis of Glycyl-L-glutamate (EC 3.4.11.23), encoded by (CLI_RS17730 or CLI_RS18415 or WP_012101185.1) or (CLI_RS01925 or CLI_RS10265) or (CLI_RS11170 or CLI_RS07225 or CLI_RS14275) or CLI_RS17610. MetaNetX MNXR63973.
- Glycylleucine + H2O <=> Glycine + L-leucine in the cytosol. Hydrolysis of Glycylleucine (EC 3.4.11.2), encoded by (WP_012101185.1 or CLI_RS18415 or CLI_RS17730) or (CLI_RS01925 or CLI_RS10265) or (CLI_RS11170 or CLI_RS07225 or CLI_RS14275) or CLI_RS17610. MetaNetX MNXR100349.
- Glycylphenylalanine + H2O <=> Glycine + L-phenylalanine in the cytosol. Hydrolysis of Glycylphenylalanine (EC 3.4.11.2), encoded by (CLI_RS17730 or CLI_RS18415 or WP_012101185.1) or (CLI_RS01925 or CLI_RS10265) or (CLI_RS11170 or CLI_RS07225 or CLI_RS14275) or CLI_RS17610. MetaNetX MNXR100357.
- Glycylproline + H2O <=> Glycine + L-proline in the cytosol. Hydrolysis of Prolylglycine (EC 3.4.13.18), encoded by (CLI_RS17730 or CLI_RS18415 or WP_012101185.1) or (CLI_RS10265 or CLI_RS01925) or (CLI_RS07225 or CLI_RS14275 or CLI_RS11170) or CLI_RS17610. MetaNetX MNXR100360.
- Glycyl-L-tyrosine + H2O <=> Glycine + L-tyrosine in the cytosol. Hydrolysis of Glycyl-L-tyrosine (EC 3.4.11.23), encoded by (CLI_RS17730 or CLI_RS18415 or WP_012101185.1) or (CLI_RS01925 or CLI_RS10265) or (CLI_RS14275 or CLI_RS07225 or CLI_RS11170) or CLI_RS17610. MetaNetX MNXR29607.
- Gly-Cys + H2O => L-cysteine + Glycine in the cytosol. Gly-Cys aminopeptidase, encoded by (CLI_RS17730 or WP_012101185.1 or CLI_RS18415) or (CLI_RS01925 or CLI_RS10265) or (CLI_RS11170 or CLI_RS14275 or CLI_RS07225) or CLI_RS17610. MetaNetX MNXR29604.

Subsystem: Peptide metabolism